EMBL GEMs Cardinium endosymbiont cEper1 of Encarsia pergandiella: Murein Biosynthesis
Organism: Cardinium endosymbiont cEper1 of Encarsia pergandiella
3 reactions and 2 genes.
The model file names no subsystems; reactions are grouped by the subsystem or pathway that their identifiers have in BiGG, VMH, KEGG or MetaCyc, so a group may be only a fragment of its pathway.

1. Murein D,D-carboxypeptidase (murein5p3p) (periplasm), EC 3.4.16.4
   H2O + Two linked disacharide pentapeptide and tripeptide murein units (uncrosslinked, middle of chain) => D-Alanine + Two linked disacharide tetrapeptide and tripeptide murein units (uncrosslinked, middle of chain)  (periplasm)

2. Murein polymerizing transglycosylase
   2 Undecaprenyl-diphospho-N-acetylmuramoyl-(N-acetylglucosamine)-L-ala-D-glu-meso-2,6-diaminopimeloyl-D-ala-D-ala [cytosol] => 2 H+ [cytosol] + 2 Undecaprenyl diphosphate [cytosol] + Two linked disacharide pentapeptide murein units (uncrosslinked, middle of chain) [periplasm]
   Genes: WP_014934501.1 or WP_014934658.1

3. Murein crosslinking transpeptidase 1B:(A2pm->A2pm) (periplasm)
   Two linked disacharide pentapeptide murein units (uncrosslinked, middle of chain) => D-Alanyl-D-alanine + Two disacharide linked murein units, pentapeptide corsslinked tripeptide (A2pm->A2pm) (middle of chain)  (periplasm)
   Genes: WP_014934658.1